One carbon pool by folate in Lentilactobacillus buchneri subsp. silagei CD034
Subsystem of KBase model GCF_000298115.2, a genome-scale metabolic model of Lentilactobacillus buchneri subsp. silagei CD034. It holds 8 reactions and 5 genes.
The model file names no subsystems; reactions are grouped by the subsystem or pathway that their identifiers have in BiGG, VMH, KEGG or MetaCyc, so a group may be only a fragment of its pathway.

reaction | equation | compartment | EC | gene rule | PMID
rxn00910_c0: 5-methyltetrahydrofolate:NADP+ oxidoreductase | NADP + 5-Methyltetrahydrofolate ⇌ NADPH + H+ + 5-10-Methylenetetrahydrofolate | cytosol | 1.5.1.20 | LBUCD034_RS01740 | -
rxn00907_c0: 5,10-methylenetetrahydrofolate:NADP+ oxidoreductase | NADP + 5-10-Methylenetetrahydrofolate ⇌ NADPH + 5-10-Methenyltetrahydrofolate | cytosol | 1.5.1.5 | LBUCD034_RS06260 | -
rxn01211_c0: 5,10-Methenyltetrahydrofolate 5-hydrolase(decyclizing) | H2O + 5-10-Methenyltetrahydrofolate ⇌ H+ + 10-Formyltetrahydrofolate | cytosol | 3.5.4.9 | LBUCD034_RS05940 or LBUCD034_RS06260 | -
rxn00690_c0: Formate:tetrahydrofolate ligase (ADP-forming) | ATP + Formate + Tetrahydrofolate ⇌ ADP + Phosphate + 10-Formyltetrahydrofolate | cytosol | 6.3.4.3 | LBUCD034_RS05940 | -
rxn04954_c0: 5-methyltetrahydrofolate:NAD+ oxidoreductase | NAD + 5-Methyltetrahydrofolate ⇌ NADH + H+ + 5-10-Methylenetetrahydrofolate | cytosol | 1.5.1.20 | LBUCD034_RS01740 | -
rxn01653_c0: 5-Formyltetrahydrofolate cyclo-ligase (ADP-forming) | ATP + 5-Formyltetrahydrofolate → ADP + Phosphate + 5-10-Methenyltetrahydrofolate | cytosol | 6.3.3.2 | LBUCD034_RS06365 | -
rxn00686_c0: 5,6,7,8-Tetrahydrofolate:NADP+ oxidoreductase | NADP + Tetrahydrofolate ⇌ NADPH + H+ + Dihydrofolate | cytosol | 1.5.1.3 | LBUCD034_RS05780 | -
rxn01602_c0: Dihydrofolate:NADP+ oxidoreductase | NADP + Dihydrofolate ⇌ NADPH + H+ + Folate | cytosol | 1.5.1.3 | LBUCD034_RS05780 | -

Genes: LBUCD034_RS01740, LBUCD034_RS06260, LBUCD034_RS05940, LBUCD034_RS06365, LBUCD034_RS05780